Cardiolipin Biosynthesis CL(a-13:0/a-25:0/i-22:0/i-20:0)[rac] (SMP0550472)

Organism: Bos taurus
Category: Metabolite Pathway / Metabolic
Propagated by homology from SMP0371629

Reactions among these elements
1. Dihydroxyacetone phosphate + NADH => Glycerol 3-phosphate + NAD; catalysed by Glycerol-3-phosphate dehydrogenase [NAD(+)], cytoplasmic (GPD1)
2. Anteisotridecanoyl-CoA + Glycerol 3-phosphate => Coenzyme A + LysoPA(a-13:0/0:0); catalysed by Glycerol-3-phosphate acyltransferase
3. LysoPA(a-13:0/0:0) + Anteisopentacosanoyl-CoA => PA(a-13:0/a-25:0) + Coenzyme A; catalysed by 1-Acyl-sn-glycerol-3-phosphate acyltransferase epsilon
4. Cytidine triphosphate + PA(a-13:0/a-25:0) => Pyrophosphate + CDP-DG(a-13:0/a-25:0); catalysed by Phosphatidate cytidylyltransferase 2
5. CDP-DG(a-13:0/a-25:0) + Glycerol 3-phosphate => PGP(a-13:0/a-25:0) + Cytidine monophosphate; catalysed by CDP-diacylglycerol--glycerol-3-phosphate 3-phosphatidyltransferase, mitochondrial

Proteins
Glycerol-3-phosphate dehydrogenase [NAD(+)], cytoplasmic (GPD1, Q5EA88); Glycerol-3-phosphate dehydrogenase [NAD(+)], cytoplasmic (GPD1, Q2HJE6); Phosphatidate cytidylyltransferase 2 (CDS2, A0JNC1); CDP-diacylglycerol--glycerol-3-phosphate 3-phosphatidyltransferase, mitochondrial (PGS1, Q2KJ28); Glycerol-3-phosphate acyltransferase; 1-Acyl-sn-glycerol-3-phosphate acyltransferase epsilon; Phosphatidylglycerophosphatase and protein-tyrosine phosphatase 1; Cardiolipin synthase

Genes in the diagram
GPAM, AGPAT4, PTPMT1, CRLS1

Metabolites
Anteisopentacosanoyl-CoA; Anteisotridecanoyl-CoA; CDP-DG(a-13:0/a-25:0); CDP-DG(i-22:0/i-20:0); Coenzyme A; Cytidine monophosphate; Cytidine triphosphate; Dihydroxyacetone phosphate; Glycerol 3-phosphate; Hydrogen Ion; LysoPA(a-13:0/0:0); NAD; NADH; PA(a-13:0/a-25:0); PG(16:0/16:0); PGP(a-13:0/a-25:0); Phosphate; Pyrophosphate; Water

Description
Cardiolipin (CL) is an important component of the inner mitochondrial membrane where it constitutes about 20% of the total lipid composition. It is essential for the optimal function of numerous enzymes that are involved in mitochondrial energy metabolism (Wikipedia). Cardiolipin biosynthesis occurs mainly in the mitochondria, but there also exists an alternative synthesis route for CDP-diacylglycerol that takes place in the endoplasmic reticulum. This second route may supplement this pathway. All membrane-localized enzymes are coloured dark green in the image. First, dihydroxyacetone phosphate (or glycerone phosphate) from glycolysis is used by the cytosolic enzyme glycerol-3-phosphate dehydrogenase [NAD(+)] to synthesize sn-glycerol 3-phosphate. Second, the mitochondrial outer membrane enzyme glycerol-3-phosphate acyltransferase esterifies an acyl-group to the sn-1 position of sn-glycerol 3-phosphate to form 1-acyl-sn-glycerol 3-phosphate (lysophosphatidic acid or LPA). Third, the enzyme 1-acyl-sn-glycerol-3-phosphate acyltransferase converts LPA into phosphatidic acid (PA or 1,2-diacyl-sn-glycerol 3-phosphate) by esterifying an acyl-group to the sn-2 position of the glycerol backbone. PA is then transferred to the inner mitochondrial membrane to continue cardiolipin synthesis. Fourth, magnesium-dependent phosphatidate cytidylyltransferase catalyzes the conversion of PA into CDP-diacylglycerol. Fifth, CDP-diacylglycerol--glycerol-3-phosphate 3-phosphatidyltransferase synthesizes phosphatidylglycerophosphate (PGP). Sixth, phosphatidylglycerophosphatase and protein-tyrosine phosphatase dephosphorylates PGP to form phosphatidylglycerol (PG). Last, cardiolipin synthase catalyzes the synthesis of cardiolipin by transferring a phosphatidyl group from a second CDP-diacylglycerol to PG. It requires a divalent metal cation cofactor.

References
PMID 16305752, PMID 16276094, PMID 19393038